Glutathione metabolism in Parageobacillus toebii
Subsystem of Parageobacillus_toebii_MAG_01_testmultiplegenomes (TheMEMOLab/SalmonMicrobialGenomeAtlas_SMGA), a genome-scale metabolic model of Parageobacillus toebii. It holds 5 reactions and 5 genes.

1. (5-Glutamyl)-peptide:amino-acid 5-glutamyltransferase (5GLUP5T1)
   L-3-Cyanoalanine + L-glutamate + H+ ⇌ gamma-Glutamyl-beta-cyanoalanine + H2O  (cytosol)
   Genes: Parageobacillus_toebii_MAG_01__testmultiplegenomes.RAST.CDS.583

2. (5-Glutamyl)-peptide:amino-acid 5-glutamyltransferase (5GLUP5T2)
   L-3-Cyanoalanine + L-glutamate + 2 H+ → gamma-Glutamyl-3-aminopropiononitrile + CO2 + H2O  (cytosol)
   Genes: Parageobacillus_toebii_MAG_01__testmultiplegenomes.RAST.CDS.583

3. Alanyl Aminopeptidase (Cys-Gly) (AMPTASECG), EC 3.4.11.1, 3.4.11.2, 3.4.11.23
   L-cysteinylglycine + H2O → L-cysteine + Glycine  (cytosol)
   Genes: Parageobacillus_toebii_MAG_01__testmultiplegenomes.RAST.CDS.1635 or (Parageobacillus_toebii_MAG_01__testmultiplegenomes.RAST.CDS.2248 or Parageobacillus_toebii_MAG_01__testmultiplegenomes.RAST.CDS.599)

4. Gamma-glutamyltransferase (GGTA)
   L-cysteinylglycine + L-glutamate → Reduced glutathione + H2O  (cytosol)
   Genes: Parageobacillus_toebii_MAG_01__testmultiplegenomes.RAST.CDS.583

5. Glutathione Peroxidase (GTHP)
   2 Reduced glutathione + Hydrogen peroxide → Oxidized glutathione + 2 H2O  (cytosol)
   Genes: Parageobacillus_toebii_MAG_01__testmultiplegenomes.RAST.CDS.1465